ER (cumbof/muODE): tRNA charging
Organism: an organism or community that the file does not name
21 reactions and 21 genes.

reaction | equation | compartment | EC | gene rule | PMID
rxn06280_c0: L-Tyrosine:tRNA(Tyr) ligase (AMP-forming) | ATP + L-Tyrosine + tRNA(Tyr) <-> PPi + H+ + AMP + L-Tyrosyl-tRNA(Tyr) | cytosol | 6.1.1.1 | CP001107_1_168 | -
rxn06300_c0: L-Alanine:tRNA(Ala) ligase (AMP-forming) | ATP + L-Alanine + tRNA(Ala) <-> PPi + H+ + AMP + L-Alanyl-tRNA | cytosol | 6.1.1.7 | CP001107_1_1615 | -
rxn06432_c0: L-Arginine:tRNA(Arg) ligase (AMP-forming) | ATP + L-Arginine + tRNA(Arg) <-> PPi + H+ + AMP + L-Arginyl-tRNA | cytosol | 6.1.1.19 | CP001107_1_1986 | -
rxn06433_c0: L-Aspartate:tRNAAsn ligase (AMP-forming) | ATP + L-Aspartate + tRNA(Asn) -> PPi + H+ + AMP + Asp-tRNA(Asn) | cytosol | 6.1.1.23, 6.1.1.12 | CP001107_1_1014 or CP001107_1_2590 | -
rxn06434_c0: L-Asparagine:tRNA(Asn) ligase (AMP-forming) | ATP + L-Asparagine + tRNA(Asn) <-> PPi + H+ + AMP + Asn-tRNA(Asn) | cytosol | 6.1.1.22 | CP001107_1_1014 or CP001107_1_867 | -
rxn06435_c0: L-Cysteine:tRNA(Cys) ligase (AMP-forming) | ATP + L-Cysteine + tRNA(Cys) <-> PPi + H+ + AMP + L-Cysteinyl-tRNA(Cys) | cytosol | 6.1.1.16 | CP001107_1_1257 | -
rxn06437_c0: L-Glutamine:tRNA(Gln) ligase (AMP-forming) | ATP + L-Glutamine + tRNA(Gln) <-> PPi + H+ + AMP + Gln-tRNA(Gln) | cytosol | 6.1.1.18 | CP001107_1_1392 | -
rxn06438_c0: Glycine:tRNA(Gly) ligase (AMP-forming) | ATP + Glycine + tRNA(Gly) -> PPi + H+ + AMP + Glycyl-tRNA(Gly) | cytosol | 6.1.1.14 | CP001107_1_1646 | -
rxn06439_c0: L-Histidine:tRNA(His) ligase (AMP-forming) | ATP + L-Histidine + tRNA(His) <-> PPi + H+ + AMP + L-Histidyl-tRNA(His) | cytosol | 6.1.1.21 | CP001107_1_2591 | -
rxn06440_c0: L-Isoleucine:tRNA(Ile) ligase (AMP-forming) | ATP + L-Isoleucine + tRNA(Ile) -> PPi + H+ + AMP + L-Isoleucyl-tRNA(Ile) | cytosol | 6.1.1.5 | CP001107_1_2284 or CP001107_1_909 | -
rxn06441_c0: L-Leucine:tRNA(Leu) ligase (AMP-forming) | ATP + L-Leucine + tRNA(Leu) <-> PPi + H+ + AMP + L-Leucyl-tRNA | cytosol | 6.1.1.4 | CP001107_1_1766 or CP001107_1_2284 | -
rxn06443_c0: L-Methionine:tRNAMet ligase (AMP-forming) | ATP + L-Methionine + tRNA(Met) <-> PPi + H+ + AMP + L-Methionyl-tRNA | cytosol | 6.1.1.10 | CP001107_1_2836 | -
rxn06444_c0: L-Phenylalanine:tRNA(Ala) ligase (AMP-forming) | ATP + L-Phenylalanine + tRNA(Phe) <-> PPi + H+ + AMP + L-Phenylalanyl-tRNA(Phe) | cytosol | 6.1.1.20 | CP001107_1_1754 | -
rxn06445_c0: L-Proline:tRNA(Pro) ligase (AMP-forming) | ATP + L-Proline + tRNA(Pro) <-> PPi + 2 H+ + AMP + L-Prolyl-tRNA(Pro) | cytosol | 6.1.1.15 | CP001107_1_451 | -
rxn06446_c0: L-Serine:tRNA(Ser) ligase (AMP-forming) | ATP + L-Serine + tRNA(Ser) <-> PPi + 2 H+ + AMP + L-Seryl-tRNA(Ser) | cytosol | 6.1.1.11 | CP001107_1_973 | -
rxn06447_c0: L-Threonine:tRNA(Thr) ligase (AMP-forming) | ATP + L-Threonine + tRNA(Thr) <-> PPi + 2 H+ + AMP + L-Threonyl-tRNA(Thr) | cytosol | 6.1.1.3 | CP001107_1_2005 | -
rxn06448_c0: L-Tryptophan -tRNA(Trp) ligase (AMP-forming) | ATP + L-Tryptophan + tRNA(Trp) -> PPi + H+ + AMP + L-Tryptophanyl-tRNA(Trp) | cytosol | 6.1.1.2 | CP001107_1_355 | -
rxn06449_c0: L-Valine:tRNAVal ligase (AMP-forming) | ATP + L-Valine + tRNA(Val) <-> PPi + H+ + AMP + L-Valyl-tRNA(Val) | cytosol | 6.1.1.9 | CP001107_1_2284 or CP001107_1_909 | -
rxn06936_c0: L-Aspartate:tRNA(Asp) ligase (AMP-forming) | ATP + L-Aspartate + tRNA(Asp) <-> PPi + H+ + AMP + L-Aspartyl-tRNA(Asp) | cytosol | 6.1.1.23, 6.1.1.12 | CP001107_1_1014 or CP001107_1_2590 | -
rxn06937_c0: L-Glutamate:tRNA(Glu) ligase (AMP-forming) | ATP + L-Glutamate + tRNA-Glu -> PPi + H+ + AMP + L-Glutamyl-tRNA-Glu | cytosol | 6.1.1.17 | CP001107_1_1602 | -
rxn08857_c0: Lysyl-tRNA synthetase | ATP + L-Lysine + tRNA(Lys) <-> PPi + H+ + AMP + L-Lysine-tRNA (Lys) | cytosol | 6.1.1.6 | CP001107_1_54 | -